Pathway: Biosynthesis of nucleotide sugars - Weissella hellenica
KEGG pathway whe01250
Organism: Weissella hellenica (Prokaryotes > Bacteria > Bacilli > Weissella)
Derived from the reference map by orthology, which does not show that the pathway is active here.
Class: Pathway map

## UDP-MurNAc biosynthesis, Fru-6P => UDP-MurNAc (module M00995, complete in this genome)
1) D-Fructose 6-phosphate => D-Glucosamine 6-phosphate. L-Glutamine + D-Fructose 6-phosphate <=> L-Glutamate + D-Glucosamine 6-phosphate (R00768, EC 2.6.1.16). Catalysed by glutamine---fructose-6-phosphate transaminase (isomerizing): glmS (EFA59_03580), glmS (EFA59_03855).
2) D-Glucosamine 6-phosphate => alpha-D-Glucosamine 1-phosphate. alpha-D-Glucosamine 1-phosphate <=> D-Glucosamine 6-phosphate (R02060, EC 5.4.2.10). Catalysed by phosphoglucosamine mutase: EFA59_02360.
3) alpha-D-Glucosamine 1-phosphate => N-Acetyl-alpha-D-glucosamine 1-phosphate. Acetyl-CoA + alpha-D-Glucosamine 1-phosphate <=> CoA + N-Acetyl-alpha-D-glucosamine 1-phosphate (R05332, EC 2.3.1.157). Catalysed by bifunctional UDP-N-acetylglucosamine pyrophosphorylase / glucosamine-1-phosphate N-acetyltransferase: glmU (EFA59_01240).
4) N-Acetyl-alpha-D-glucosamine 1-phosphate => UDP-N-acetyl-alpha-D-glucosamine. UTP + N-Acetyl-alpha-D-glucosamine 1-phosphate <=> Diphosphate + UDP-N-acetyl-alpha-D-glucosamine (R00416, EC 2.7.7.23). Catalysed by bifunctional UDP-N-acetylglucosamine pyrophosphorylase / glucosamine-1-phosphate N-acetyltransferase: glmU.
5) UDP-N-acetyl-alpha-D-glucosamine => UDP-N-acetyl-3-(1-carboxyvinyl)-D-glucosamine. Phosphoenolpyruvate + UDP-N-acetyl-alpha-D-glucosamine <=> UDP-N-acetyl-3-(1-carboxyvinyl)-D-glucosamine + Orthophosphate (R00660, EC 2.5.1.7). Catalysed by UDP-N-acetylglucosamine 1-carboxyvinyltransferase: EFA59_01355.
6) UDP-N-acetyl-3-(1-carboxyvinyl)-D-glucosamine => UDP-N-acetylmuramate. UDP-N-acetylmuramate + NAD+ <=> UDP-N-acetyl-3-(1-carboxyvinyl)-D-glucosamine + NADH + H+ (R03191, EC 1.3.1.98). Catalysed by UDP-N-acetylmuramate dehydrogenase: murB (EFA59_02340). Alternatively: UDP-N-acetylmuramate + NADP+ <=> UDP-N-acetyl-3-(1-carboxyvinyl)-D-glucosamine + NADPH + H+ (R03192, EC 1.3.1.98). Catalysed by UDP-N-acetylmuramate dehydrogenase: murB.

## UDP-Glc biosynthesis, Glc => UDP-Glc (module M00549, complete in this genome)
1) alpha-D-Glucose => alpha-D-Glucose 6-phosphate. ATP + alpha-D-Glucose <=> ADP + alpha-D-Glucose 6-phosphate (R01786, EC 2.7.1.2). Catalysed by glucokinase: EFA59_07135.
2) alpha-D-Glucose 6-phosphate => D-Glucose 1-phosphate. D-Glucose 1-phosphate <=> alpha-D-Glucose 6-phosphate (R00959, EC 5.4.2.2). Catalysed by phosphoglucomutase: EFA59_03015.
3) D-Glucose 1-phosphate => UDP-glucose. UTP + D-Glucose 1-phosphate <=> Diphosphate + UDP-glucose (R00289, EC 2.7.7.9). Catalysed by UTP--glucose-1-phosphate uridylyltransferase: EFA59_02200.

## UDP-Gal biosynthesis, Gal => UDP-Gal (module M00554, complete in this genome)
1) alpha-D-Galactose => alpha-D-Galactose 1-phosphate. ATP + alpha-D-Galactose <=> ADP + alpha-D-Galactose 1-phosphate (R01092, EC 2.7.1.6). Catalysed by galactokinase: EFA59_04100.
2) alpha-D-Galactose 1-phosphate => UDP-alpha-D-galactose. UDP-glucose + alpha-D-Galactose 1-phosphate <=> D-Glucose 1-phosphate + UDP-alpha-D-galactose (R00955, EC 2.7.7.12). Catalysed by UDPglucose--hexose-1-phosphate uridylyltransferase: EFA59_04105.

## UDP-Galf biosynthesis, UDP-Glc => UDP-Galf (module M01004, complete in this genome)
1) UDP-glucose <=> UDP-alpha-D-galactose (R00291, EC 5.1.3.2). Catalysed by UDP-glucose 4-epimerase: galE (EFA59_07955).
2) UDP-alpha-D-galactose <=> UDP-alpha-D-galactofuranose (R00505, EC 5.4.99.9). Catalysed by UDP-galactopyranose mutase: glf (EFA59_03660).

## CMP-KDO biosynthesis, ribulose-5P => CMP-KDO (module M00063, partly present)
1) D-Ribulose 5-phosphate => D-Arabinose 5-phosphate. D-Arabinose 5-phosphate <=> D-Ribulose 5-phosphate (R01530, EC 5.3.1.13). Catalysed by arabinose-5-phosphate isomerase: EFA59_07720.
2) D-Arabinose 5-phosphate => 3-Deoxy-D-manno-octulosonate 8-phosphate. 3-Deoxy-D-manno-octulosonate 8-phosphate + Orthophosphate <=> Phosphoenolpyruvate + D-Arabinose 5-phosphate + H2O (R03254, EC 2.5.1.55). Catalysed by 2-dehydro-3-deoxyphosphooctonate aldolase (KDO 8-P synthase): EFA59_07725.
3) 3-Deoxy-D-manno-octulosonate 8-phosphate => 3-Deoxy-D-manno-octulosonate. Reaction R03350. No gene is listed for this step.
4) 3-Deoxy-D-manno-octulosonate => CMP-3-deoxy-D-manno-octulosonate. Reaction R03351. No gene is listed for this step.

## Further reactions
  dTDP-glucose => dTDP-4-oxo-6-deoxy-D-glucose. dTDP-glucose <=> dTDP-4-oxo-6-deoxy-D-glucose + H2O (R06513, EC 4.2.1.46). Catalysed by dTDP-glucose 4,6-dehydratase: rfbB (EFA59_00980).
  UDP-N-acetyl-alpha-D-glucosamine <=> UDP-N-acetyl-D-mannosamine (R00420, EC 5.1.3.14). Catalysed by UDP-N-acetylglucosamine 2-epimerase (non-hydrolysing): EFA59_03285.
  alpha-D-Glucose 6-phosphate <=> D-Fructose 6-phosphate (R13199, EC 5.3.1.9). Catalysed by glucose-6-phosphate isomerase: EFA59_02090, EFA59_09475.
  UDP-L-arabinose <=> UDP-L-arabinofuranose (R09009, EC 5.4.99.9). Catalysed by UDP-galactopyranose mutase: glf.
  D-Fructose => D-Fructose 6-phosphate. ATP + D-Fructose <=> ADP + D-Fructose 6-phosphate (R00760, EC 2.7.1.4). Catalysed by fructokinase: EFA59_01140, EFA59_01910.

## Modules complete in this genome
  UDP-Glc biosynthesis, Glc => UDP-Glc (M00549)
  UDP-Gal biosynthesis, Gal => UDP-Gal (M00554)
  UDP-GlcNAc biosynthesis, prokaryotes, Fru-6P => UDP-GlcNAc (M00909)
  UDP-MurNAc biosynthesis, Fru-6P => UDP-MurNAc (M00995)
  UDP-Galf biosynthesis, UDP-Glc => UDP-Galf (M01004)
